Model Exported from COBRA Toolbox (emilpaulitz/PCM): MetaCyc:2-carboxy-1,4-naphthoquinol biosynthesis
Organism: an organism or community that the file does not name
11 reactions and 4 genes.

- 2 H+, proton + Chorismate + 2.85024 prot_Q9M9V6 => Isochorismate in the chloroplast. chorismate hydroxymutase (EC 5.4.4.2), encoded by At1g18870.
- Isochorismate + 9.62747 prot_Q9M9V6 => 2 H+, proton + Chorismate in the chloroplast. chorismate hydroxymutase (reversible) (EC 5.4.4.2), encoded by At1g18870.
- 2 H+, proton + Chorismate + 2.85887 prot_Q9S7H8 => Isochorismate in the chloroplast. chorismate hydroxymutase (EC 5.4.4.2), encoded by At1g74710.
- Isochorismate + 9.65664 prot_Q9S7H8 => 2 H+, proton + Chorismate in the chloroplast. chorismate hydroxymutase (reversible) (EC 5.4.4.2), encoded by At1g74710.
- Adenosine 5-triphosphate + 3 H+, proton + 2-Succinylbenzoate + CoA + 6.56457 prot_Q8VYJ1 => Adenosine 5-monophosphate + Diphosphate, Pyrophosphate + 2-Succinylbenzoyl-CoA in the chloroplast. O-succinylbenzoate:CoA ligase (AMP-forming) (EC 6.2.1.26), encoded by At1g30520. Imported from aragem model, gpr from Uniprot
- 2-Succinylbenzoyl-CoA + 0.44695 prot_standard => H2O, water + 1,4-Dihydroxy-2-naphthoyl-CoA in the chloroplast. 4-(2-carboxyphenyl)-4-oxobutanoyl-CoA dehydratase (cyclizing) (EC 4.1.3.36), no gene assigned. Evidence and GPR from Uniprot or BRENDA
- H2O, water + 1,4-Dihydroxy-2-naphthoyl-CoA + 0.44695 prot_standard => 4 H+, proton + 1,4-Dihydroxy-2-naphthoate + CoA in the chloroplast. 1,4-dihydroxy-2-naphthoyl-CoA hydrolase (EC 3.1.2.28), no gene assigned.
- 4 H+, proton + 1,4-Dihydroxy-2-naphthoate + CoA + 0.44695 prot_standard => H2O, water + 1,4-Dihydroxy-2-naphthoyl-CoA in the chloroplast. 1,4-dihydroxy-2-naphthoyl-CoA hydrolase (reversible) (EC 3.1.2.28), no gene assigned.
- alpha-Ketoglutarate, 2-Oxoglutarate + 2 H+, proton + Isochorismate + 1056.57 prot_Q15KI9 => 2-Succinyl-5-enolpyruvyl-6-hydroxy-3-cyclohexene-1-carboxylate + CO2, carbon dioxide in the chloroplast. 2-succinyl-5-enolpyruvyl-6-hydroxy-3-cyclohexene-1-carboxylate synthase (EC 2.2.1.9), encoded by At1g68890/At1g68900. Imported from aragem model, gpr from Uniprot
- 2-Succinyl-5-enolpyruvyl-6-hydroxy-3-cyclohexene-1-carboxylate + 0.316337 prot_Q15KI9 => Pyruvate + H+, proton + (1R,6R)-6-Hydroxy-2-succinylcyclohexa-2,4-diene-1-carboxylate in the chloroplast. 2-succinyl-6-hydroxy-2,4-cyclohexadiene-1-carboxylate synthase (EC 4.2.99.20), encoded by At1g68890/At1g68900. Imported from aragem model, gpr from Uniprot
- (1R,6R)-6-Hydroxy-2-succinylcyclohexa-2,4-diene-1-carboxylate + 0.433019 prot_Q15KI9 => H2O, water + 2-Succinylbenzoate in the chloroplast. (1R,6R)-6-hydroxy-2-succinylcyclohexa-2,4-diene-1-carboxylate hydrolyase (2-succinylbenzoate-forming) (EC 4.2.1.113), encoded by At1g68890/At1g68900. Imported from aragem model, gpr from Uniprot

Genes: At1g18870, At1g74710, At1g30520, At1g68890/At1g68900